Vitamin A metabolism in Salmonella enterica subsp enterica serovar Newport str SL317
Subsystem of AGORA2 Salmonella enterica subsp enterica serovar Newport str SL317, a genome-scale metabolic model of Salmonella enterica subsp enterica serovar Newport str SL317, version 2.01. It holds 4 reactions and 10 genes.

1. Retinol Dehydrogenase (All-Trans), EC 1.1.1.1, 1.1.1.105
   NAD+ + All-trans-Retinol <=> H+ + NADH + All-trans-Retinal  (cytosol)
   Genes: SNSL317_RS09395 or SNSL317_RS16685 or WP_000864928.1 or SNSL317_RS23670 or WP_000152557.1 or SNSL317_RS10275

2. Retinol Isomerase (11-Cis), EC 5.2.1.7
   All-trans-Retinol <=> 11-cis-retinol  (cytosol)
   Genes: WP_001216335.1

3. Long-Chain-Alcohol O-Fatty-Acyltransferase, EC 2.3.1.75, 2.3.1.76, 2.3.1.135
   Palmitoyl-CoA (n-C16:0CoA) + 11-cis-retinol <=> 11-Cis-Retinyl-Palmitate + CoA  (cytosol)
   Genes: SNSL317_RS21840 or WP_000582925.1 or WP_000086692.1

4. Acyl-CoA:retinol O-acyltransferase
   Acyl coenzyme A + All-trans-Retinol <=> Retinyl Ester + CoA + H+  (cytosol)
   Genes: SNSL317_RS21840 or WP_000086692.1 or WP_000582925.1